1263758.3 (emmamglass/PATHGENN): Valine, leucine and isoleucine degradation
Organism: Mycoplasmoides pneumoniae 51494
3 reactions and 1 gene.
The model file names no subsystems; reactions are grouped by the subsystem or pathway that their identifiers have in BiGG, VMH, KEGG or MetaCyc, so a group may be only a fragment of its pathway.
Gene identifiers with a prefix, such as dex:HWD60_13890, appear to be sequence matches in KEGG and can belong to other species.

1. (S)-3-Hydroxyisobutyryl-CoA hydro-lyase, EC 4.2.1.17
   Methacrylyl-CoA + H2O <=> (S)-3-Hydroxyisobutyryl-CoA  (cytosol)
   Genes: dex:HWD60_13890

2. Enoyl-Coa Hydratase, 3-Hydroxyisovaleryl-Coa Forming, EC 4.2.1.17
   Dimethylacryloyl-CoA + H2O <=> 3-Hydroxyisovaleryl-CoA  (cytosol)
   Genes: dex:HWD60_13890

3. Unsaturated Acyl-Coa Hydratase, EC 4.2.1.17
   2-methyl-3-hydroxy-butyryl-CoA <=> Tiglyl-CoA + H2O  (cytosol)
   Genes: dex:HWD60_13890